A KEGG organism pathway
Organism: Aurantimicrobium sp. INA4 (Prokaryotes > Bacteria > Actinomycetota > Aurantimicrobium)
Projected from a reference pathway through KEGG orthologs, so not all of it need apply to this organism.
Only part of this genome's gene assignments is listed here.

Reaction sequence 1 (genes listed for only part of it):
1. Chorismate <=> Isochorismate. Reaction R01717.
2. Isochorismate => 2-Succinyl-5-enolpyruvyl-6-hydroxy-3-cyclohexene-1-carboxylate. Isochorismate + 2-Oxoglutarate <=> 2-Succinyl-5-enolpyruvyl-6-hydroxy-3-cyclohexene-1-carboxylate + CO2 (R08165, EC 2.2.1.9). Catalysed by 2-succinyl-5-enolpyruvyl-6-hydroxy-3-cyclohexene-1-carboxylate synthase: menD (AINA4_14410).
3. 2-Succinyl-5-enolpyruvyl-6-hydroxy-3-cyclohexene-1-carboxylate => (1R,6R)-6-Hydroxy-2-succinylcyclohexa-2,4-diene-1-carboxylate. Reaction R08166.
4. (1R,6R)-6-Hydroxy-2-succinylcyclohexa-2,4-diene-1-carboxylate => 2-Succinylbenzoate. 2-Succinylbenzoate + H2O <=> (1R,6R)-6-Hydroxy-2-succinylcyclohexa-2,4-diene-1-carboxylate (R04031, EC 4.2.1.113). Catalysed by o-succinylbenzoate synthase: menC (AINA4_14470).
5. 2-Succinylbenzoate => 2-Succinylbenzoyl-CoA. ATP + 2-Succinylbenzoate + CoA <=> AMP + Diphosphate + 2-Succinylbenzoyl-CoA (R04030, EC 6.2.1.26). Catalysed by o-succinylbenzoate---CoA ligase: menE (AINA4_14450).
6. 2-Succinylbenzoyl-CoA <=> 1,4-Dihydroxy-2-naphthoyl-CoA. 2-Succinylbenzoyl-CoA <=> 1,4-Dihydroxy-2-naphthoyl-CoA + H2O (R07263, EC 4.1.3.36). Catalysed by naphthoate synthase: menB (AINA4_14460).
7. 1,4-Dihydroxy-2-naphthoyl-CoA => 1,4-Dihydroxy-2-naphthoate. Reaction R07262.
8. 1,4-Dihydroxy-2-naphthoate + all-trans-Polyprenyl diphosphate => Demethylmenaquinol. all-trans-Polyprenyl diphosphate + 1,4-Dihydroxy-2-naphthoate <=> Demethylmenaquinol + Diphosphate + CO2 (R10757, EC 2.5.1.74). Catalysed by 1,4-dihydroxy-2-naphthoate polyprenyltransferase: menA (AINA4_14440).
9. Demethylmenaquinol => Menaquinol. Demethylmenaquinol + S-Adenosyl-L-methionine <=> Menaquinol + S-Adenosyl-L-homocysteine (R09736, EC 2.1.1.163). Catalysed by demethylmenaquinone methyltransferase / 2-methoxy-6-polyprenyl-1,4-benzoquinol methylase: menG (AINA4_14380).

Further reactions:
- 2-Methoxy-6-all-trans-polyprenyl-1,4-benzoquinol => 5-Methoxy-2-methyl-3-(all-trans-polyprenyl)benzene-1,4-diol. S-Adenosyl-L-methionine + 2-Methoxy-6-all-trans-polyprenyl-1,4-benzoquinol <=> S-Adenosyl-L-homocysteine + 5-Methoxy-2-methyl-3-(all-trans-polyprenyl)benzene-1,4-diol (R09737, EC 2.1.1.201). Catalysed by demethylmenaquinone methyltransferase / 2-methoxy-6-polyprenyl-1,4-benzoquinol methylase: menG.
- 2-Polyprenyl-6-methoxy-1,4-benzoquinone + S-Adenosyl-L-methionine <=> 2-Polyprenyl-3-methyl-6-methoxy-1,4-benzoquinone + S-Adenosyl-L-homocysteine (R08774). Catalysed by demethylmenaquinone methyltransferase / 2-methoxy-6-polyprenyl-1,4-benzoquinol methylase: menG.

This pathway is Ubiquinone and other terpenoid-quinone biosynthesis - Aurantimicrobium sp. INA4.
KEGG pathway aut00130
Class: Metabolism > Metabolism of cofactors and vitamins
